One subsystem of Lactobacillus taiwanensis strain 111k (Tjmoutinho/Lactobacillus), a genome-scale metabolic model of Lactobacillus taiwanensis: 6 reactions and 1 gene.
The model file names no subsystems; reactions are grouped by the subsystem or pathway that their identifiers have in BiGG, VMH, KEGG or MetaCyc, so a group may be only a fragment of its pathway.

- Acetyl-CoA + Hexanoyl-CoA ⇌ CoA + 3-Oxooctanoyl-CoA in the cytosol. Hexanoyl-CoA:acetyl-CoA C-acyltransferase (EC 2.3.1.16), encoded by 508451_._19_._peg_._1671.
- Acetyl-CoA + Octanoyl-CoA ⇌ CoA + 3-Oxodecanoyl-CoA in the cytosol. Octanoyl-CoA:acetyl-CoA C-acyltransferase (EC 2.3.1.16), encoded by 508451_._19_._peg_._1671.
- Acetyl-CoA + Myristoyl-CoA ⇌ CoA + 3-Oxopalmitoyl-CoA in the cytosol. myristoyl-CoA:acetylCoA C-myristoyltransferase (EC 2.3.1.155, 2.3.1.16), encoded by 508451_._19_._peg_._1671.
- Acetyl-CoA + Decanoyl-CoA ⇌ CoA + 3-Oxododecanoyl-CoA in the cytosol. Decanoyl-CoA:acetyl-CoA C-acyltransferase (EC 2.3.1.16), encoded by 508451_._19_._peg_._1671.
- Acetyl-CoA + Butyryl-CoA ⇌ CoA + 3-Oxohexanoyl-CoA in the cytosol. butanoyl-CoA:acetyl-CoA C-butanoyltransferase (EC 2.3.1.16, 2.3.1.9), encoded by 508451_._19_._peg_._1671 or 508451_._19_._peg_._1671.
- Acetyl-CoA + Lauroyl-CoA ⇌ CoA + 3-Oxotetradecanoyl-CoA in the cytosol. Lauroyl-CoA:acetyl-CoA C-acyltransferase (EC 2.3.1.16), encoded by 508451_._19_._peg_._1671.

Subsystem: Fatty acid elongation